Path2Models BMID000000141358: Lipoic acid metabolism
Organism: Corynebacterium diphtheriae (strain HC03)
5 reactions and 2 genes.
The model assigns no subsystems; reactions are grouped by the KEGG pathway of their KEGG reaction, so a group may be only a fragment of its pathway. Arrows are two-way because the pipeline did not curate directions.

1. protein N6-(octanoyl)lysine:sulfur sulfurtransferase (MNXR60506_i), EC 2.8.1.8
   2 5'-deoxyadenosine + 2 L-methionine zwitterion + a [lipoyl-carrier protein] N6-lipoyl-L-lysine ⇌ 2 S-adenosyl-L-methionine + Protein N6-(octanoyl)lysine + 2 a sulfur acceptor  (intracellular)
   Genes: CDHC03_1553
   KEGG R07767

2. octanoyl-[acp]:protein N6-octanoyltransferase (MNXR48828_i), EC 2.3.1.181
   apoprotein + octanoyl-[acyl-carrier protein] ⇌ Protein N6-(octanoyl)lysine + holo-[acyl-carrier protein]  (intracellular)
   Genes: CDHC03_1552
   KEGG R07766

3. lipoyl-[acp]:protein N6-lipoyltransferase (MNXR60508_i), EC 2.3.1.181
   holo-[acyl-carrier protein] + a [lipoyl-carrier protein] N6-lipoyl-L-lysine ⇌ Lipoyl-[acp] + apoprotein  (intracellular)
   Genes: CDHC03_1552
   KEGG R07769

4. octanoyl-[acp]:sulfur sulfurtransferase (MNXR60507_i), EC 2.8.1.8
   2 5'-deoxyadenosine + 2 L-methionine zwitterion + Lipoyl-[acp] ⇌ 2 S-adenosyl-L-methionine + 2 a sulfur acceptor + octanoyl-[acyl-carrier protein]  (intracellular)
   Genes: CDHC03_1553
   KEGG R07768

5. ATP:lipoate adenylyltransferase (MNXR8719_i), EC 2.7.7.63
   H(+) + lipoate + ATP ⇌ diphosphate(3-) + lipoyl-AMP(1-)  (intracellular)
   KEGG R07770

Genes: CDHC03_1553, CDHC03_1552